Pathway: Glutathione metabolism - Gordonia sp. PS3
KEGG pathway gop00480
Organism: Gordonia sp. PS3 (Prokaryotes > Bacteria > Actinomycetota > Gordonia)
Genes are placed on KEGG's reference pathway by orthology. The organism may not use every step.
Only part of this genome's gene assignments is listed here.
Class: Metabolism > Metabolism of other amino acids

Reactions:
- L-Glutamate => gamma-L-Glutamyl-L-cysteine. ATP + L-Glutamate + L-Cysteine <=> ADP + Orthophosphate + gamma-L-Glutamyl-L-cysteine (R00894, EC 6.3.2.2). Catalysed by glutamate---cysteine ligase / carboxylate-amine ligase: ACE11G_01830.
- 5-Oxoproline => L-Glutamate. ATP + 5-Oxoproline + 2 H2O <=> ADP + Orthophosphate + L-Glutamate (R00251, EC 3.5.2.9). Catalysed by 5-oxoprolinase (ATP-hydrolysing) subunit A: ACE11G_15345.
- Glutathione => Glutathione disulfide. Hydrogen peroxide + 2 Glutathione <=> Glutathione disulfide + 2 H2O (R00274, EC 1.11.1.9). Catalysed by glutathione peroxidase: ACE11G_02930.
- Cys-Gly => Glycine + L-Cysteine. Cys-Gly + H2O <=> L-Cysteine + Glycine (R00899, EC 3.4.11.1, 3.4.11.2). Catalysed by leucyl aminopeptidase: ACE11G_06765; aminopeptidase N: pepN (ACE11G_10925).
- R-S-Cysteinylglycine => S-Substituted L-cysteine + Glycine. R-S-Cysteinylglycine + H2O <=> S-Substituted L-cysteine + Glycine (R04951, EC 3.4.11.1, 3.4.11.2). Catalysed by leucyl aminopeptidase: ACE11G_06765; aminopeptidase N: pepN.
- NADP+ => NADPH. Isocitrate + NADP+ <=> 2-Oxoglutarate + CO2 + NADPH + H+ (R00267, EC 1.1.1.42). Catalysed by isocitrate dehydrogenase: ACE11G_11135, ACE11G_12455.
- NADP+ => NADPH. 6-Phospho-D-gluconate + NADP+ <=> D-Ribulose 5-phosphate + CO2 + NADPH + H+ (R01528, EC 1.1.1.44). Catalysed by 6-phosphogluconate dehydrogenase: gndA (ACE11G_00240), gnd (ACE11G_17620).
- NADP+ => NADPH. beta-D-Glucose 6-phosphate + NADP+ <=> D-Glucono-1,5-lactone 6-phosphate + NADPH + H+ (R02736, EC 1.1.1.363, 1.1.1.49). Catalysed by glucose-6-phosphate 1-dehydrogenase: zwf (ACE11G_09150).
